Purine and Pyrimidine Biosynthesis in Bacillus subtilis subsp. subtilis str. 168
Subsystem of SwH2_transposed_filled_constrained (YahyaFarooqi/AntiGEM), a genome-scale metabolic model of Bacillus subtilis subsp. subtilis str. 168. It holds 16 reactions and 15 genes.
The model file names no subsystems; reactions are grouped by the subsystem or pathway that their identifiers have in BiGG, VMH, KEGG or MetaCyc, so a group may be only a fragment of its pathway.

reaction | equation | compartment | EC | gene rule | PMID
ASPCT: Aspartate carbamoyltransferase | L-Aspartate + Carbamoyl phosphate => N-Carbamoyl-L-aspartate + H+ + Phosphate | cytosol | 2.1.3.2 | pyrB [BSU15490] | -
DHORTS: Dihydroorotase | (S)-Dihydroorotate + H2O <=> N-Carbamoyl-L-aspartate + H+ | cytosol | 3.5.2.3 | pyrC [BSU15500] | -
DHORDi: Dihydoorotic acid dehydrogenase  irreversible | (S)-Dihydroorotate + O2 <=> Hydrogen peroxide + Orotate | cytosol | 1.3.99.11 | pyrK [BSU15530] and pyrD [BSU15540] | -
ORPT: Orotate phosphoribosyltransferase | Orotidine 5'-phosphate + Diphosphate <=> Orotate + 5-Phospho-alpha-D-ribose 1-diphosphate | cytosol | 2.4.2.10 | pyrE [BSU15560] | -
GLUPRT: Glutamine phosphoribosyldiphosphate amidotransferase | L-Glutamine + H2O + 5-Phospho-alpha-D-ribose 1-diphosphate => L-Glutamate + Diphosphate + 5-Phospho-beta-D-ribosylamine | cytosol | 2.4.2.14 | purF [BSU06490] | -
PRAGSr: Phosphoribosylglycinamide synthase | ATP + Glycine + 5-Phospho-beta-D-ribosylamine => ADP + N1-(5-Phospho-D-ribosyl)glycinamide + H+ + Phosphate | cytosol | 6.3.4.13 | purD [BSU06530] | -
GARFT: Phosphoribosylglycinamide formyltransferase | 10-Formyltetrahydrofolate + N1-(5-Phospho-D-ribosyl)glycinamide => N2-Formyl-N1-(5-phospho-D-ribosyl)glycinamide + H+ + 5,6,7,8-Tetrahydrofolate | cytosol | 2.1.2.2 | purN [BSU06510] | -
AICART: Phosphoribosylaminoimidazolecarboxamide formyltransferase | 10-Formyltetrahydrofolate + 5-Amino-1-(5-Phospho-D-ribosyl)imidazole-4-carboxamide <=> 5-Formamido-1-(5-phospho-D-ribosyl)imidazole-4-carboxamide + 5,6,7,8-Tetrahydrofolate | cytosol | 2.1.2.3 | purH [BSU06520] | -
IMPC: IMP cyclohydrolase | 5-Formamido-1-(5-phospho-D-ribosyl)imidazole-4-carboxamide => H2O + IMP | cytosol | 2.1.2.3, 3.5.4.10 | purH [BSU06520] | -
ADSS: Adenylosuccinate synthase | L-Aspartate + GTP + IMP => N6-(1,2-Dicarboxyethyl)-AMP + GDP + 2 H+ + Phosphate | cytosol | 6.3.4.4 | purA [BSU40420] | -
ADSL1r: Adenylsuccinate lyase | N6-(1,2-Dicarboxyethyl)-AMP <=> AMP + Fumarate | cytosol | 4.3.2.2 | purB [BSU06440] | -
ADSL2r: Adenylosuccinate lyase | (S)-2-[5-Amino-1-(5-phospho-D-ribosyl)imidazole-4-carboxamido]succinate <=> 5-Amino-1-(5-Phospho-D-ribosyl)imidazole-4-carboxamide + Fumarate | cytosol | 4.3.2.2 | purB [BSU06440] | -
IMPD: IMP dehydrogenase | H2O + IMP + NAD+ => H+ + NADH + Xanthosine 5'-phosphate | cytosol | 1.1.1.205 | guaB [BSU00090] | -
GMPS2: GMP synthase | ATP + L-Glutamine + H2O + Xanthosine 5'-phosphate => AMP + L-Glutamate + GMP + 2 H+ + Diphosphate | cytosol | 6.3.5.2 | guaA [BSU06360] | -
PRASCSi: Phosphoribosylaminoimidazolesuccinocarboxamide synthase | 5-amino-1-(5-phospho-D-ribosyl)imidazole-4-carboxylate + L-Aspartate + ATP <=> (S)-2-[5-Amino-1-(5-phospho-D-ribosyl)imidazole-4-carboxamido]succinate + ADP + H+ + Phosphate | cytosol | 6.3.2.6 | purC [BSU06450] | -
OMPDC: Orotidine-5'-phosphate decarboxylase | H+ + Orotidine 5'-phosphate => CO2 + UMP | cytosol | 4.1.1.23 | pyrF [BSU15550] | -